Lactobacillus sakei strain FBL1 (Tjmoutinho/Lactobacillus): Thiamine metabolism
Organism: Latilactobacillus sakei
7 reactions and 9 genes.
The model file names no subsystems; reactions are grouped by the subsystem or pathway that their identifiers have in BiGG, VMH, KEGG or MetaCyc, so a group may be only a fragment of its pathway.

1. ATP:thiamine diphosphotransferase, EC 2.7.6.2
   ATP + Thiamin ⇌ AMP + TPP + H+  (cytosol)
   Genes: 1599_._19_._peg_._1495

2. ATP:thiamin-phosphate phosphotransferase, EC 2.7.4.16
   ATP + H+ + Thiamine phosphate ⇌ ADP + TPP  (cytosol)
   Genes: 1599_._19_._peg_._213

3. Thiamin hydrolase, EC 3.5.99.2
   H2O + Thiamin → H+ + Toxopyrimidine + 4-Methyl-5--2-hydroxyethyl-thiazole  (cytosol)
   Genes: 1599_._19_._peg_._13 or 1599_._19_._peg_._1726

4. ATP:4-amino-5-hydroxymethyl-2-methylpyrimidine 5-phosphotransferase, EC 2.7.1.49
   ATP + Toxopyrimidine ⇌ ADP + H+ + 4-Amino-5-phosphomethyl-2-methylpyrimidine  (cytosol)
   Genes: 1599_._19_._peg_._1153 or 1599_._19_._peg_._134 or 1599_._19_._peg_._628

5. ATP:4-amino-2-methyl-5-phosphomethylpyrimidine phosphotransferase, EC 2.7.4.7
   ATP + H+ + 4-Amino-5-phosphomethyl-2-methylpyrimidine ⇌ ADP + 4-Amino-2-methyl-5-diphosphomethylpyrimidine  (cytosol)
   Genes: 1599_._19_._peg_._1153 or 1599_._19_._peg_._134 or 1599_._19_._peg_._628

6. 2-methyl-4-amino-5-hydroxymethylpyrimidine-diphosphate:4-methyl-5-(2-phosphoethyl)-thiazole 2-methyl-4-aminopyridine-5-methenyltransferase, EC 2.5.1.3
   4-Methyl-5--2-phosphoethyl-thiazole + 4-Amino-2-methyl-5-diphosphomethylpyrimidine ⇌ PPi + Thiamine phosphate  (cytosol)
   Genes: 1599_._19_._peg_._1152

7. ATP:4-methyl-5-(2-hydroxyethyl)-thiazole 2-phosphotransferase, EC 2.7.1.50
   ATP + 4-Methyl-5--2-hydroxyethyl-thiazole ⇌ ADP + H+ + 4-Methyl-5--2-phosphoethyl-thiazole  (cytosol)
   Genes: 1599_._19_._peg_._1154

Genes: 1599_._19_._peg_._1152, 1599_._19_._peg_._1153, 1599_._19_._peg_._134, 1599_._19_._peg_._628, 1599_._19_._peg_._1495, 1599_._19_._peg_._13, 1599_._19_._peg_._1726, 1599_._19_._peg_._1154, 1599_._19_._peg_._213